KBase model GCF_000376585.1: Phenylalanine, tyrosine and tryptophan biosynthesis
Organism: Wolbachia endosymbiont of Drosophila simulans wNo
10 reactions.
The model file names no subsystems; reactions are grouped by the subsystem or pathway that their identifiers have in BiGG, VMH, KEGG or MetaCyc, so a group may be only a fragment of its pathway.

reaction | equation | compartment | EC | gene rule | PMID
Phosphoenolpyruvate:D-erythrose-4-phosphate C-(1-carboxyvinyl)transferase (phosphate hydrolysing, 2-carboxy-2-oxoethyl-forming) | H2O + Phosphoenolpyruvate + D-Erythrose4-phosphate => Phosphate + DAHP | cytosol | 2.5.1.54, 4.1.2.15 | - | -
2-Dehydro-3-deoxy-D-arabino-heptonate 7-phosphate phosphate-lyase (cyclyzing) | DAHP => Phosphate + 5-Dehydroquinate | cytosol | 4.2.3.4 | - | -
3-Dehydroquinate hydro-lyase | 5-Dehydroquinate => H2O + 3-Dehydroshikimate | cytosol | 4.2.1.10 | - | -
3-Dehydroshikimate hydro-lyase | 3-Dehydroshikimate => H2O + Protocatechuate | cytosol | 4.2.1.118 | - | -
Shikimate:NADP+ 3-oxidoreductase | NADPH + H+ + 3-Dehydroshikimate => NADP + Shikimate | cytosol | 1.1.1.25, 1.1.1.282 | - | -
ATP:shikimate 3-phosphotransferase | ATP + Shikimate => ADP + H+ + 3-phosphoshikimate | cytosol | 2.7.1.71 | - | -
Phosphoenolpyruvate:3-phosphoshikimate 5-O-(1-carboxyvinyl)-transferase | Phosphoenolpyruvate + 3-phosphoshikimate => Phosphate + 5-O--1-Carboxyvinyl-3-phosphoshikimate | cytosol | 2.5.1.19 | - | -
5-O-(1-Carboxyvinyl)-3-phosphoshikimate phosphate-lyase (chorismate-forming) | 5-O--1-Carboxyvinyl-3-phosphoshikimate => Phosphate + Chorismate | cytosol | 4.2.3.5 | - | -
Chorismate pyruvatemutase | Chorismate => Prephenate | cytosol | 5.4.99.5 | - | -
prephenate hydro-lyase (decarboxylating; phenylpyruvate-forming) | H+ + Prephenate => H2O + CO2 + Phenylpyruvate | cytosol | 4.2.1.51, 4.2.1.91 | - | -